AGORA 1.03 Butyrivibrio fibrisolvens 16/4: Phenylalanine metabolism
Organism: Butyrivibrio fibrisolvens 16/4
12 reactions and 17 genes.

1. 3-deoxy-D-arabino-heptulosonate 7-phosphate synthetase, EC 2.5.1.54
   D-Erythrose 4-phosphate + H2O + Phosphoenolpyruvate => 2-Dehydro-3-deoxy-D-arabino-heptonate 7-phosphate + phosphate  (cytosol)
   Genes: 657324.3.peg.1408

2. 3-dehydroquinate synthase, EC 4.2.3.4
   2-Dehydro-3-deoxy-D-arabino-heptonate 7-phosphate => 3-Dehydroquinate + phosphate  (cytosol)
   Genes: 657324.3.peg.1734

3. 3-dehydroquinate dehydratase, irreversible, EC 4.2.1.10
   3-Dehydroquinate => 3-Dehydroshikimate + H2O  (cytosol)
   Genes: 657324.3.peg.1239 and 657324.3.peg.1240 and 657324.3.peg.1241

4. shikimate dehydrogenase, EC 1.1.1.25, 1.1.1.282
   3-Dehydroshikimate + H+ + NADPH <=> NADP+ + Shikimate  (cytosol)
   Genes: 657324.3.peg.1409

5. shikimate kinase, EC 2.7.1.71
   ATP + Shikimate => ADP + H+ + Shikimate 5-phosphate  (cytosol)
   Genes: 657324.3.peg.705

6. 3-phosphoshikimate 1-carboxyvinyltransferase, EC 2.5.1.19
   Phosphoenolpyruvate + Shikimate 5-phosphate <=> 5-O-(1-Carboxyvinyl)-3-phosphoshikimate + phosphate  (cytosol)
   Genes: 657324.3.peg.1592

7. chorismate synthase, EC 4.2.3.5
   5-O-(1-Carboxyvinyl)-3-phosphoshikimate => chorismate + phosphate  (cytosol)
   Genes: 657324.3.peg.1536

8. chorismate mutase, EC 5.4.99.5
   chorismate => Prephenate  (cytosol)
   Genes: 657324.3.peg.1865

9. L-arogenate:2-oxoglutarate aminotransferase
   L-Arogenate + Oxaloacetate <=> L-aspartate(1-) + Prephenate  (cytosol)
   Genes: 657324.3.peg.2733 and 657324.3.peg.2734

10. prephenate dehydratase, EC 4.2.1.51, 4.2.1.91
   H+ + Prephenate => CO2 + H2O + keto-phenylpyruvate  (cytosol)
   Genes: 657324.3.peg.1865

11. Phenylalanine Transaminase, EC 2.6.1.1, 2.6.1.5, 2.6.1.57
   2-Oxoglutarate + L-phenylalanine <=> L-glutamate(1-) + keto-phenylpyruvate  (cytosol)
   Genes: (657324.3.peg.674 and 657324.3.peg.675) or 657324.3.peg.2094

12. 4-hydroxy-2-oxopentanoate aldolase, EC 4.1.2, 4.1.2.n4, 4.1.3.39
   4-Hydroxy-2-oxopentanoate => acetaldehyde + pyruvate  (cytosol)
   Genes: 657324.3.peg.1496 or 657324.3.peg.2539